Biosynthesis of nucleotide sugars - Pseudomonas muyukensis
KEGG pathway pmuy01250
Organism: Pseudomonas muyukensis (Prokaryotes > Bacteria > other Gammaproteobacteria > Pseudomonas)
Derived from the reference map by orthology, which does not show that the pathway is active here.
Class: Pathway map

[UDP-MurNAc biosynthesis, Fru-6P => UDP-MurNAc (module M00995, complete in this genome)]
1) D-Fructose 6-phosphate => D-Glucosamine 6-phosphate. L-Glutamine + D-Fructose 6-phosphate <=> L-Glutamate + D-Glucosamine 6-phosphate (R00768, EC 2.6.1.16). Catalysed by glutamine---fructose-6-phosphate transaminase (isomerizing): glmS (KSS95_03215), KSS95_22365.
2) D-Glucosamine 6-phosphate => alpha-D-Glucosamine 1-phosphate. alpha-D-Glucosamine 1-phosphate <=> D-Glucosamine 6-phosphate (R02060, EC 5.4.2.10). Catalysed by phosphoglucosamine mutase: glmM (KSS95_06490).
3) alpha-D-Glucosamine 1-phosphate => N-Acetyl-alpha-D-glucosamine 1-phosphate. Acetyl-CoA + alpha-D-Glucosamine 1-phosphate <=> CoA + N-Acetyl-alpha-D-glucosamine 1-phosphate (R05332, EC 2.3.1.157). Catalysed by bifunctional UDP-N-acetylglucosamine pyrophosphorylase / glucosamine-1-phosphate N-acetyltransferase: glmU (KSS95_03205).
4) N-Acetyl-alpha-D-glucosamine 1-phosphate => UDP-N-acetyl-alpha-D-glucosamine. UTP + N-Acetyl-alpha-D-glucosamine 1-phosphate <=> Diphosphate + UDP-N-acetyl-alpha-D-glucosamine (R00416, EC 2.7.7.23). Catalysed by bifunctional UDP-N-acetylglucosamine pyrophosphorylase / glucosamine-1-phosphate N-acetyltransferase: glmU.
5) UDP-N-acetyl-alpha-D-glucosamine => UDP-N-acetyl-3-(1-carboxyvinyl)-D-glucosamine. Phosphoenolpyruvate + UDP-N-acetyl-alpha-D-glucosamine <=> UDP-N-acetyl-3-(1-carboxyvinyl)-D-glucosamine + Orthophosphate (R00660, EC 2.5.1.7). Catalysed by UDP-N-acetylglucosamine 1-carboxyvinyltransferase: murA (KSS95_22780).
6) UDP-N-acetyl-3-(1-carboxyvinyl)-D-glucosamine => UDP-N-acetylmuramate. UDP-N-acetylmuramate + NAD+ <=> UDP-N-acetyl-3-(1-carboxyvinyl)-D-glucosamine + NADH + H+ (R03191, EC 1.3.1.98). Catalysed by UDP-N-acetylmuramate dehydrogenase: murB (KSS95_10340). Alternatively: UDP-N-acetylmuramate + NADP+ <=> UDP-N-acetyl-3-(1-carboxyvinyl)-D-glucosamine + NADPH + H+ (R03192, EC 1.3.1.98). Catalysed by UDP-N-acetylmuramate dehydrogenase: murB.

[CMP-KDO biosynthesis, ribulose-5P => CMP-KDO (module M00063, complete in this genome)]
1) D-Ribulose 5-phosphate => D-Arabinose 5-phosphate. D-Arabinose 5-phosphate <=> D-Ribulose 5-phosphate (R01530, EC 5.3.1.13). Catalysed by arabinose-5-phosphate isomerase: KSS95_22815.
2) D-Arabinose 5-phosphate => 3-Deoxy-D-manno-octulosonate 8-phosphate. 3-Deoxy-D-manno-octulosonate 8-phosphate + Orthophosphate <=> Phosphoenolpyruvate + D-Arabinose 5-phosphate + H2O (R03254, EC 2.5.1.55). Catalysed by 2-dehydro-3-deoxyphosphooctonate aldolase (KDO 8-P synthase): kdsA (KSS95_21750).
3) 3-Deoxy-D-manno-octulosonate 8-phosphate => 3-Deoxy-D-manno-octulosonate. 3-Deoxy-D-manno-octulosonate 8-phosphate + H2O <=> 3-Deoxy-D-manno-octulosonate + Orthophosphate (R03350, EC 3.1.3.45). Catalysed by 3-deoxy-D-manno-octulosonate 8-phosphate phosphatase (KDO 8-P phosphatase): KSS95_22820.
4) 3-Deoxy-D-manno-octulosonate => CMP-3-deoxy-D-manno-octulosonate. CTP + 3-Deoxy-D-manno-octulosonate <=> Diphosphate + CMP-3-deoxy-D-manno-octulosonate (R03351, EC 2.7.7.38). Catalysed by 3-deoxy-manno-octulosonate cytidylyltransferase (CMP-KDO synthetase): kdsB (KSS95_10330).

[dTDP-L-Rha biosynthesis, Glc-1P => dTDP-L-Rha (module M00793, complete in this genome)]
1) D-Glucose 1-phosphate => dTDP-glucose. dTTP + D-Glucose 1-phosphate <=> Diphosphate + dTDP-glucose (R02328, EC 2.7.7.24). Catalysed by glucose-1-phosphate thymidylyltransferase: rfbA (KSS95_01840).
2) dTDP-glucose => dTDP-4-oxo-6-deoxy-D-glucose. dTDP-glucose <=> dTDP-4-oxo-6-deoxy-D-glucose + H2O (R06513, EC 4.2.1.46). Catalysed by dTDP-glucose 4,6-dehydratase: rfbB (KSS95_01835).
3) dTDP-4-oxo-6-deoxy-D-glucose <=> dTDP-4-dehydro-beta-L-rhamnose (R06514, EC 5.1.3.13). Catalysed by dTDP-4-dehydrorhamnose 3,5-epimerase: rfbC (KSS95_01845).
4) dTDP-4-dehydro-beta-L-rhamnose => dTDP-L-rhamnose. dTDP-L-rhamnose + NADP+ <=> dTDP-4-dehydro-beta-L-rhamnose + NADPH + H+ (R02777, EC 1.1.1.133). Catalysed by dTDP-4-dehydrorhamnose reductase: KSS95_00375, rfbD (KSS95_01850).

[GDP-DDmanHep biosynthesis, sedoheptulose-7P => GDP-DDmanHep (module M01028, complete in this genome)]
1) Sedoheptulose 7-phosphate <=> D-glycero-alpha-D-manno-Heptose 7-phosphate (R09769, EC 5.3.1.28). Catalysed by D-sedoheptulose 7-phosphate isomerase: KSS95_07650.
2) D-glycero-alpha-D-manno-Heptose 7-phosphate => D-glycero-alpha-D-manno-Heptose 1,7-bisphosphate. D-glycero-alpha-D-manno-Heptose 7-phosphate + ATP <=> D-glycero-alpha-D-manno-Heptose 1,7-bisphosphate + ADP (R09770, EC 2.7.1.168). Catalysed by D-glycero-alpha-D-manno-heptose-7-phosphate kinase: KSS95_17170.
3) D-glycero-alpha-D-manno-Heptose 1,7-bisphosphate => D-glycero-alpha-D-manno-Heptose 1-phosphate. D-glycero-alpha-D-manno-Heptose 1,7-bisphosphate + H2O <=> D-glycero-alpha-D-manno-Heptose 1-phosphate + Orthophosphate (R09771, EC 3.1.3.83). Catalysed by D-glycero-D-manno-heptose 1,7-bisphosphate phosphatase: gmhB (KSS95_03045).
4) D-glycero-alpha-D-manno-Heptose 1-phosphate => GDP-D-glycero-alpha-D-manno-heptose. D-glycero-alpha-D-manno-Heptose 1-phosphate + GTP <=> GDP-D-glycero-alpha-D-manno-heptose + Diphosphate (R09772, EC 2.7.7.71). Catalysed by D-glycero-alpha-D-manno-heptose 1-phosphate guanylyltransferase: KSS95_17175.

[UDP-MurNAc biosynthesis, anhMurNAc => UDP-MurNAc (module M00996, complete in this genome)]
1) 1,6-Anhydro-N-acetyl-beta-muramate => N-Acetylmuramic acid 6-phosphate. ATP + 1,6-Anhydro-N-acetyl-beta-muramate + H2O <=> ADP + N-Acetylmuramic acid 6-phosphate (R12755, EC 2.7.1.170). Catalysed by anhydro-N-acetylmuramic acid kinase: KSS95_00735.
2) N-Acetylmuramic acid 6-phosphate => N-Acetylmuramate. N-Acetylmuramic acid 6-phosphate + H2O <=> N-Acetylmuramate + Orthophosphate (R11785, EC 3.1.3.105). Catalysed by N-acetyl-D-muramate 6-phosphate phosphatase: mupP (KSS95_09765).
3) N-Acetylmuramate => N-Acetylmuramic acid alpha-1-phosphate. N-Acetylmuramate + ATP <=> N-Acetylmuramic acid alpha-1-phosphate + ADP (R11024, EC 2.7.1.221). Catalysed by N-acetylmuramate 1-kinase: KSS95_00875.
4) N-Acetylmuramic acid alpha-1-phosphate => UDP-N-acetylmuramate. N-Acetylmuramic acid alpha-1-phosphate + UTP <=> UDP-N-acetylmuramate + Diphosphate (R11025, EC 2.7.7.99). Catalysed by N-acetyl-alpha-D-muramate 1-phosphate uridylyltransferase: KSS95_00870.

[UDP-Glc biosynthesis, Glc => UDP-Glc (module M00549, complete in this genome)]
1) alpha-D-Glucose => alpha-D-Glucose 6-phosphate. ATP + alpha-D-Glucose <=> ADP + alpha-D-Glucose 6-phosphate (R01786, EC 2.7.1.2). Catalysed by glucokinase: KSS95_22580.
2) alpha-D-Glucose 6-phosphate => D-Glucose 1-phosphate. D-Glucose 1-phosphate <=> alpha-D-Glucose 6-phosphate (R00959, EC 5.4.2.2). Catalysed by phosphoglucomutase: pgm (KSS95_16380); phosphomannomutase / phosphoglucomutase: KSS95_03645.
3) D-Glucose 1-phosphate => UDP-glucose. UTP + D-Glucose 1-phosphate <=> Diphosphate + UDP-glucose (R00289, EC 2.7.7.9). Catalysed by UTP--glucose-1-phosphate uridylyltransferase: galU (KSS95_13360).

[GDP-Man biosynthesis, Fru-6P => GDP-Man (module M01000, complete in this genome)]
1) D-Fructose 6-phosphate <=> D-Mannose 6-phosphate. D-Mannose 6-phosphate <=> D-Fructose 6-phosphate (R00772, EC 5.3.1.8). Catalysed by mannose-1-phosphate guanylyltransferase / mannose-6-phosphate isomerase: KSS95_07420, KSS95_09870, KSS95_11295.
2) D-Mannose 6-phosphate <=> D-Mannose 1-phosphate (R01818, EC 5.4.2.8). Catalysed by phosphomannomutase / phosphoglucomutase: KSS95_03645.
3) D-Mannose 1-phosphate => GDP-mannose. GTP + D-Mannose 1-phosphate <=> Diphosphate + GDP-mannose (R00885, EC 2.7.7.13). Catalysed by mannose-1-phosphate guanylyltransferase / mannose-6-phosphate isomerase: KSS95_07420, KSS95_09870, KSS95_11295.

[GDP-L-Fuc biosynthesis, GDP-Man => GDP-L-Fuc (module M01016, complete in this genome)]
1) GDP-mannose => GDP-4-dehydro-6-deoxy-D-mannose. GDP-mannose <=> GDP-4-dehydro-6-deoxy-D-mannose + H2O (R00888, EC 4.2.1.47). Catalysed by GDPmannose 4,6-dehydratase: gmd (KSS95_09850).
2) GDP-4-dehydro-6-deoxy-D-mannose => GDP-L-fucose. GDP-L-fucose + NADP+ <=> GDP-4-dehydro-6-deoxy-D-mannose + NADPH + H+ (R05692, EC 1.1.1.271). Catalysed by GDP-L-fucose synthase: KSS95_09855.

[UDP-GlcA/GalA biosynthesis, UDP-Glc => UDP-GlcA => UDP-GalA (module M00999, complete in this genome)]
1) UDP-glucose => UDP-glucuronate. UDP-glucose + H2O + 2 NAD+ <=> UDP-glucuronate + 2 NADH + 2 H+ (R00286, EC 1.1.1.22). Catalysed by UDPglucose 6-dehydrogenase: KSS95_13355, KSS95_14415.
2) UDP-glucuronate <=> UDP-D-galacturonate (R01385, EC 5.1.3.6). Catalysed by UDP-glucuronate 4-epimerase: KSS95_14410.

[ADP-LDmanHep biosynthesis, sedoheptulose-7P => ADP-LDmanHep (module M00064, partly present)]
1) Sedoheptulose 7-phosphate <=> D-glycero-beta-D-manno-Heptose 7-phosphate (R05645, EC 5.3.1.28). Catalysed by D-sedoheptulose 7-phosphate isomerase: KSS95_07650.
2) D-glycero-beta-D-manno-Heptose 7-phosphate => D-glycero-beta-D-manno-Heptose 1,7-bisphosphate. ATP + D-glycero-beta-D-manno-Heptose 7-phosphate <=> ADP + D-glycero-beta-D-manno-Heptose 1,7-bisphosphate (R05646, EC 2.7.1.167). Catalysed by D-beta-D-heptose 7-phosphate kinase / D-beta-D-heptose 1-phosphate adenosyltransferase: hldE (KSS95_05365).
3) D-glycero-beta-D-manno-Heptose 1,7-bisphosphate => D-glycero-beta-D-manno-Heptose 1-phosphate. D-glycero-beta-D-manno-Heptose 1,7-bisphosphate + H2O <=> D-glycero-beta-D-manno-Heptose 1-phosphate + Orthophosphate (R05647, EC 3.1.3.82). Catalysed by D-glycero-D-manno-heptose 1,7-bisphosphate phosphatase: gmhB.
4) D-glycero-beta-D-manno-Heptose 1-phosphate => ADP-D-glycero-beta-D-manno-heptose. ATP + D-glycero-beta-D-manno-Heptose 1-phosphate <=> Diphosphate + ADP-D-glycero-beta-D-manno-heptose (R05644, EC 2.7.7.70). Catalysed by D-beta-D-heptose 7-phosphate kinase / D-beta-D-heptose 1-phosphate adenosyltransferase: hldE.
5) ADP-D-glycero-beta-D-manno-heptose => ADP-L-glycero-beta-D-manno-heptose. Reaction R05176. No gene is listed for this step.

[Further reactions]
- UDP-N-acetyl-alpha-D-glucosamine => UDP-2-acetamido-4-dehydro-2,6-dideoxyglucose. UDP-N-acetyl-alpha-D-glucosamine <=> UDP-2-acetamido-4-dehydro-2,6-dideoxyglucose + H2O (R10266, EC 4.2.1.135). Catalysed by UDP-N-acetylglucosamine 4,6-dehydratase: KSS95_09895.
- CDP-4-dehydro-6-deoxy-D-glucose => CDP-4-dehydro-3,6-dideoxy-D-glucose. CDP-4-dehydro-3,6-dideoxy-D-glucose + NAD+ + H2O <=> CDP-4-dehydro-6-deoxy-D-glucose + NADH + H+ (R03391, EC 1.17.1.1). Catalysed by CDP-4-dehydro-6-deoxyglucose reductase, E3: KSS95_04005.
- CDP-4-dehydro-6-deoxy-D-glucose => CDP-4-dehydro-3,6-dideoxy-D-glucose. CDP-4-dehydro-3,6-dideoxy-D-glucose + NADP+ + H2O <=> CDP-4-dehydro-6-deoxy-D-glucose + NADPH + H+ (R03392, EC 1.17.1.1). Catalysed by CDP-4-dehydro-6-deoxyglucose reductase, E3: KSS95_04005.
- dTDP-4-oxo-6-deoxy-D-glucose => dTDP-4-amino-4,6-dideoxy-D-galactose. dTDP-4-amino-4,6-dideoxy-D-galactose + 2-Oxoglutarate <=> dTDP-4-oxo-6-deoxy-D-glucose + L-Glutamate (R04438, EC 2.6.1.59). Catalysed by dTDP-4-amino-4,6-dideoxygalactose transaminase: rffA (KSS95_09835).
- UDP-N-acetyl-alpha-D-glucosamine <=> UDP-N-acetyl-D-mannosamine (R00420, EC 5.1.3.14). Catalysed by UDP-N-acetylglucosamine 2-epimerase (non-hydrolysing): wecB (KSS95_16650).
- UDP-glucose <=> UDP-alpha-D-galactose (R00291, EC 5.1.3.2). Catalysed by UDP-glucose 4-epimerase: KSS95_00370.
- GDP-mannose => GDP-D-mannuronate. GDP-mannose + H2O + 2 NAD+ <=> GDP-D-mannuronate + 2 NADH + 2 H+ (R00880, EC 1.1.1.132). Catalysed by GDP-mannose 6-dehydrogenase: KSS95_07475, KSS95_11760.
- alpha-D-Glucose 6-phosphate <=> D-Fructose 6-phosphate (R13199, EC 5.3.1.9). Catalysed by glucose-6-phosphate isomerase: pgi (KSS95_06595).
- N-Acetyl-D-glucosamine => N-Acetyl-alpha-D-glucosamine 1-phosphate. N-Acetyl-D-glucosamine + ATP <=> N-Acetyl-alpha-D-glucosamine 1-phosphate + ADP (R08968, EC 2.7.1.162, 2.7.1.-). Catalysed by N-acetylmuramate 1-kinase: KSS95_00875.

[Modules complete in this genome]
- CMP-KDO biosynthesis, ribulose-5P => CMP-KDO (M00063)
- UDP-Glc biosynthesis, Glc => UDP-Glc (M00549)
- dTDP-L-Rha biosynthesis, Glc-1P => dTDP-L-Rha (M00793)
- UDP-GlcNAc biosynthesis, prokaryotes, Fru-6P => UDP-GlcNAc (M00909)
- UDP-MurNAc biosynthesis, Fru-6P => UDP-MurNAc (M00995)
- GDP-L-Fuc biosynthesis, GDP-Man => GDP-L-Fuc (M01016)
- GDP-DDmanHep biosynthesis, sedoheptulose-7P => GDP-DDmanHep (M01028)
- UDP-GlcA/GalA biosynthesis, UDP-Glc => UDP-GlcA => UDP-GalA (M00999)
- UDP-MurNAc biosynthesis, anhMurNAc => UDP-MurNAc (M00996)
- GDP-Man biosynthesis, Fru-6P => GDP-Man (M01000)
